One subsystem of HOT1A3_carveme_annotations_nogap_model_SEED_model (wosnat/HOT1A3-model), a genome-scale metabolic model of an organism or community that the file does not name: 14 reactions and 21 genes.
The model file names no subsystems; reactions are grouped by the subsystem or pathway that their identifiers have in BiGG, VMH, KEGG or MetaCyc, so a group may be only a fragment of its pathway.

1. acetyl CoA L serine O acetyltransferase, EC 2.3.1.30
   Acetyl-CoA + L-Serine → CoA + O-Acetyl-L-serine  (cytosol_0)
   Genes: ACZ81_RS00810 or ACZ81_RS13760

2. O3 acetyl L serine hydrogen sulfide 2 amino 2 carboxyethyltransferase, EC 2.5.1.47, 2.5.1.65
   H2S + O-Acetyl-L-serine → Acetate + L-Cysteine  (cytosol_0)
   Genes: ACZ81_RS10910 or ACZ81_RS05740

3. L Cysteine hydrogen sulfide lyase deaminating pyruvate forming, EC 4.1.99.1, 4.4.1.1, 4.4.1.28
   H2O + L-Cysteine → NH3 + Pyruvate + H+ + H2S  (cytosol_0)
   Genes: ACZ81_RS15535

4. D cysteine sulfide lyase deaminating pyruvate forming, EC 4.4.1.15
   H2O + D-Cysteine ⇌ NH3 + Pyruvate + H+ + H2S  (cytosol_0)
   Genes: ACZ81_RS15155

5. O4 succinyl L homoserine hydrogen sulfide S 3 amino 3 carboxypropyltransferase, EC 2.5.1.-, 2.5.1.48
   H2S + O-Succinyl-L-homoserine → Succinate + Homocysteine  (cytosol_0)
   Genes: ACZ81_RS11050 or ACZ81_RS15445

6. S-Adenosyl-L-methionine:L-homocysteine S-methyltransferase, EC 2.1.1.10
   S-Adenosyl-L-methionine + Homocysteine → S-Adenosyl-homocysteine + L-Methionine + H+  (cytosol_0)
   Genes: ACZ81_RS18215 or ACZ81_RS14805

7. S-Adenosyl-L-homocysteine homocysteinylribohydrolase, EC 3.2.2.9
   H2O + S-Adenosyl-homocysteine ⇌ Adenine + S-Ribosylhomocysteine  (cytosol_0)
   Genes: ACZ81_RS11780 or ACZ81_RS15365 or ACZ81_RS18800

8. S-Adenosyl-L-homocysteine hydrolase, EC 3.3.1.1
   H2O + S-Adenosyl-homocysteine ⇌ Homocysteine + Adenosine  (cytosol_0)
   Genes: ACZ81_RS15875

9. 5-Methyltetrahydrofolate:L-homocysteine S-methyltransferase, EC 2.1.1.13
   Homocysteine + 5-Methyltetrahydrofolate ⇌ L-Methionine + Tetrahydrofolate  (cytosol_0)
   Genes: ACZ81_RS05310 or ACZ81_RS11435 or ACZ81_RS05315

10. ATP L methionine S adenosyltransferase, EC 2.5.1.6
   H2O + ATP + L-Methionine → Phosphate + PPi + S-Adenosyl-L-methionine + H+  (cytosol_0)
   Genes: ACZ81_RS03930

11. O acetyl L homoserine hydrogen sulfide S 3 amino 3 carboxypropyltransferase, EC 2.5.1.49, 4.2.99.10
   H2S + O-Acetyl-L-homoserine → Acetate + Homocysteine  (cytosol_0)
   Genes: ACZ81_RS11050 or ACZ81_RS15445

12. Acetyl-CoA:L-homoserine O-acetyltransferase, EC 2.3.1.31
   Acetyl-CoA + L-Homoserine → CoA + O-Acetyl-L-homoserine  (cytosol_0)
   Genes: ACZ81_RS07015 or ACZ81_RS11050 or ACZ81_RS05305

13. Succinyl-CoA:L-homoserine O-succinyltransferase, EC 2.3.1.46
   Succinyl-CoA + L-Homoserine → CoA + O-Succinyl-L-homoserine  (cytosol_0)
   Genes: ACZ81_RS05305

14. L cystathionine L homocysteine lyase deaminating pyruvate forming, EC 4.4.1.8
   H2O + (2R)-2-azaniumyl-4-{[(2R)-2-azaniumyl-2-carboxylatoethyl]sulfanyl}butanoate → NH3 + Pyruvate + Homocysteine  (cytosol_0)
   Genes: ACZ81_RS10510 or ACZ81_RS15535

Subsystem: Cysteine and methionine metabolism